One subsystem of The Consensus Genome-Scale Metabolic Model of Yeast (saranicolesousa/S4WC), a genome-scale metabolic model of Saccharomyces cerevisiae S288C: 188 reactions (part 2 of 2).

96. triglyceride (1-16:0, 2-18:1, 3-18:1) [endoplasmic reticulum membrane] SLIME rxn
   triglyceride (1-16:0, 2-18:1, 3-18:1) [endoplasmic reticulum membrane] => 0.859411 triglyceride backbone [endoplasmic reticulum membrane] + 0.256429 C16:0 chain [cytoplasm] + 0.564934 C18:1 chain [cytoplasm]
   Note: pseudo-reaction part of the SLIMEr formalism (PR #112); units in mg/gDWh

97. triglyceride (1-16:1, 2-16:1, 3-18:1) [endoplasmic reticulum membrane] SLIME rxn
   triglyceride (1-16:1, 2-16:1, 3-18:1) [endoplasmic reticulum membrane] => 0.829342 triglyceride backbone [endoplasmic reticulum membrane] + 0.508826 C16:1 chain [cytoplasm] + 0.282467 C18:1 chain [cytoplasm]
   Note: pseudo-reaction part of the SLIMEr formalism (PR #112); units in mg/gDWh

98. triglyceride (1-16:1, 2-18:1, 3-18:1) [endoplasmic reticulum membrane] SLIME rxn
   triglyceride (1-16:1, 2-18:1, 3-18:1) [endoplasmic reticulum membrane] => 0.857395 triglyceride backbone [endoplasmic reticulum membrane] + 0.254413 C16:1 chain [cytoplasm] + 0.564934 C18:1 chain [cytoplasm]
   Note: pseudo-reaction part of the SLIMEr formalism (PR #112); units in mg/gDWh

99. triglyceride (1-18:0, 2-16:1, 3-18:1) [endoplasmic reticulum membrane] SLIME rxn
   triglyceride (1-18:0, 2-16:1, 3-18:1) [endoplasmic reticulum membrane] => 0.859411 triglyceride backbone [endoplasmic reticulum membrane] + 0.254413 C16:1 chain [cytoplasm] + 0.284483 C18:0 chain [cytoplasm] + 0.282467 C18:1 chain [cytoplasm]
   Note: pseudo-reaction part of the SLIMEr formalism (PR #112); units in mg/gDWh

100. triglyceride (1-18:0, 2-18:1, 3-18:1) [endoplasmic reticulum membrane] SLIME rxn
   triglyceride (1-18:0, 2-18:1, 3-18:1) [endoplasmic reticulum membrane] => 0.887465 triglyceride backbone [endoplasmic reticulum membrane] + 0.284483 C18:0 chain [cytoplasm] + 0.564934 C18:1 chain [cytoplasm]
   Note: pseudo-reaction part of the SLIMEr formalism (PR #112); units in mg/gDWh

101. triglyceride (1-18:1, 2-16:1, 3-18:1) [endoplasmic reticulum membrane] SLIME rxn
   triglyceride (1-18:1, 2-16:1, 3-18:1) [endoplasmic reticulum membrane] => 0.857395 triglyceride backbone [endoplasmic reticulum membrane] + 0.254413 C16:1 chain [cytoplasm] + 0.564934 C18:1 chain [cytoplasm]
   Note: pseudo-reaction part of the SLIMEr formalism (PR #112); units in mg/gDWh

102. triglyceride (1-18:1, 2-18:1, 3-18:1) [endoplasmic reticulum membrane] SLIME rxn
   triglyceride (1-18:1, 2-18:1, 3-18:1) [endoplasmic reticulum membrane] => 0.885449 triglyceride backbone [endoplasmic reticulum membrane] + 0.8474 C18:1 chain [cytoplasm]
   Note: pseudo-reaction part of the SLIMEr formalism (PR #112); units in mg/gDWh

103. ceramide-1 (C24) [Golgi] SLIME rxn
   ceramide-1 (C24) [Golgi] => 0.652142 ceramide backbone [Golgi] + 0.284483 C18:0 chain [cytoplasm] + 0.368644 C24:0 chain [cytoplasm]
   Note: pseudo-reaction part of the SLIMEr formalism (PR #112); units in mg/gDWh

104. ceramide-1 (C26) [Golgi] SLIME rxn
   ceramide-1 (C26) [Golgi] => 0.680196 ceramide backbone [Golgi] + 0.284483 C18:0 chain [cytoplasm] + 0.396698 C26:0 chain [cytoplasm]
   Note: pseudo-reaction part of the SLIMEr formalism (PR #112); units in mg/gDWh

105. ceramide-2 (C24) [Golgi] SLIME rxn
   ceramide-2 (C24) [Golgi] => 0.668141 ceramide backbone [Golgi] + 0.284483 C18:0 chain [cytoplasm] + 0.368644 C24:0 chain [cytoplasm]
   Note: pseudo-reaction part of the SLIMEr formalism (PR #112); units in mg/gDWh

106. ceramide-2 (C26) [Golgi] SLIME rxn
   ceramide-2 (C26) [Golgi] => 0.696195 ceramide backbone [Golgi] + 0.284483 C18:0 chain [cytoplasm] + 0.396698 C26:0 chain [cytoplasm]
   Note: pseudo-reaction part of the SLIMEr formalism (PR #112); units in mg/gDWh

107. ceramide-2' (C24) [Golgi] SLIME rxn
   ceramide-2' (C24) [Golgi] => 0.668141 ceramide backbone [Golgi] + 0.284483 C18:0 chain [cytoplasm] + 0.368644 C24:0 chain [cytoplasm]
   Note: pseudo-reaction part of the SLIMEr formalism (PR #112); units in mg/gDWh

108. ceramide-2' (C26) [Golgi] SLIME rxn
   ceramide-2' (C26) [Golgi] => 0.696195 ceramide backbone [Golgi] + 0.284483 C18:0 chain [cytoplasm] + 0.396698 C26:0 chain [cytoplasm]
   Note: pseudo-reaction part of the SLIMEr formalism (PR #112); units in mg/gDWh

109. ceramide-3 (C24) [Golgi] SLIME rxn
   ceramide-3 (C24) [Golgi] => 0.684141 ceramide backbone [Golgi] + 0.284483 C18:0 chain [cytoplasm] + 0.368644 C24:0 chain [cytoplasm]
   Note: pseudo-reaction part of the SLIMEr formalism (PR #112); units in mg/gDWh

110. ceramide-3 (C26) [Golgi] SLIME rxn
   ceramide-3 (C26) [Golgi] => 0.712194 ceramide backbone [Golgi] + 0.284483 C18:0 chain [cytoplasm] + 0.396698 C26:0 chain [cytoplasm]
   Note: pseudo-reaction part of the SLIMEr formalism (PR #112); units in mg/gDWh

111. ceramide-4 (C24) [Golgi] SLIME rxn
   ceramide-4 (C24) [Golgi] => 0.70014 ceramide backbone [Golgi] + 0.284483 C18:0 chain [cytoplasm] + 0.368644 C24:0 chain [cytoplasm]
   Note: pseudo-reaction part of the SLIMEr formalism (PR #112); units in mg/gDWh

112. ceramide-4 (C26) [Golgi] SLIME rxn
   ceramide-4 (C26) [Golgi] => 0.728194 ceramide backbone [Golgi] + 0.284483 C18:0 chain [cytoplasm] + 0.396698 C26:0 chain [cytoplasm]
   Note: pseudo-reaction part of the SLIMEr formalism (PR #112); units in mg/gDWh

113. phytosphingosine [endoplasmic reticulum] SLIME rxn
   phytosphingosine [endoplasmic reticulum] => H+ [cytoplasm] + 0.317513 long-chain base backbone [endoplasmic reticulum] + 0.284483 C18:0 chain [cytoplasm]
   Note: pseudo-reaction part of the SLIMEr formalism (PR #112); units in mg/gDWh

114. phytosphingosine 1-phosphate [endoplasmic reticulum] SLIME rxn
   H+ [cytoplasm] + phytosphingosine 1-phosphate [endoplasmic reticulum] => 0.397493 long-chain base phosphate backbone [endoplasmic reticulum] + 0.284483 C18:0 chain [cytoplasm]
   Note: pseudo-reaction part of the SLIMEr formalism (PR #112); units in mg/gDWh

115. sphinganine [endoplasmic reticulum] SLIME rxn
   sphinganine [endoplasmic reticulum] => H+ [cytoplasm] + 0.302521 long-chain base backbone [endoplasmic reticulum] + 0.284483 C18:0 chain [cytoplasm]
   Note: pseudo-reaction part of the SLIMEr formalism (PR #112); units in mg/gDWh

116. sphinganine 1-phosphate [endoplasmic reticulum] SLIME rxn
   H+ [cytoplasm] + sphinganine 1-phosphate [endoplasmic reticulum] => 0.380485 long-chain base phosphate backbone [endoplasmic reticulum] + 0.284483 C18:0 chain [cytoplasm]
   Note: pseudo-reaction part of the SLIMEr formalism (PR #112); units in mg/gDWh

117. phosphatidate (1-16:0, 2-16:1) [endoplasmic reticulum membrane] SLIME rxn
   phosphatidate (1-16:0, 2-16:1) [endoplasmic reticulum membrane] => 0.64487 phosphatidate backbone [endoplasmic reticulum membrane] + 0.256429 C16:0 chain [cytoplasm] + 0.254413 C16:1 chain [cytoplasm]
   Note: pseudo-reaction part of the SLIMEr formalism (PR #112); units in mg/gDWh

118. phosphatidate (1-16:0, 2-18:1) [endoplasmic reticulum membrane] SLIME rxn
   phosphatidate (1-16:0, 2-18:1) [endoplasmic reticulum membrane] => 0.67494 phosphatidate backbone [endoplasmic reticulum membrane] + 0.256429 C16:0 chain [cytoplasm] + 0.282467 C18:1 chain [cytoplasm]
   Note: pseudo-reaction part of the SLIMEr formalism (PR #112); units in mg/gDWh

119. phosphatidate (1-16:1, 2-16:1) [endoplasmic reticulum membrane] SLIME rxn
   phosphatidate (1-16:1, 2-16:1) [endoplasmic reticulum membrane] => 0.64487 phosphatidate backbone [endoplasmic reticulum membrane] + 0.508826 C16:1 chain [cytoplasm]
   Note: pseudo-reaction part of the SLIMEr formalism (PR #112); units in mg/gDWh

120. phosphatidate (1-16:1, 2-18:1) [endoplasmic reticulum membrane] SLIME rxn
   phosphatidate (1-16:1, 2-18:1) [endoplasmic reticulum membrane] => 0.672924 phosphatidate backbone [endoplasmic reticulum membrane] + 0.254413 C16:1 chain [cytoplasm] + 0.282467 C18:1 chain [cytoplasm]
   Note: pseudo-reaction part of the SLIMEr formalism (PR #112); units in mg/gDWh

121. phosphatidate (1-18:0, 2-16:1) [endoplasmic reticulum membrane] SLIME rxn
   phosphatidate (1-18:0, 2-16:1) [endoplasmic reticulum membrane] => 0.67494 phosphatidate backbone [endoplasmic reticulum membrane] + 0.254413 C16:1 chain [cytoplasm] + 0.284483 C18:0 chain [cytoplasm]
   Note: pseudo-reaction part of the SLIMEr formalism (PR #112); units in mg/gDWh

122. phosphatidate (1-18:0, 2-18:1) [endoplasmic reticulum membrane] SLIME rxn
   phosphatidate (1-18:0, 2-18:1) [endoplasmic reticulum membrane] => 0.702993 phosphatidate backbone [endoplasmic reticulum membrane] + 0.284483 C18:0 chain [cytoplasm] + 0.282467 C18:1 chain [cytoplasm]
   Note: pseudo-reaction part of the SLIMEr formalism (PR #112); units in mg/gDWh

123. phosphatidate (1-18:1, 2-16:1) [endoplasmic reticulum membrane] SLIME rxn
   phosphatidate (1-18:1, 2-16:1) [endoplasmic reticulum membrane] => 0.672924 phosphatidate backbone [endoplasmic reticulum membrane] + 0.254413 C16:1 chain [cytoplasm] + 0.282467 C18:1 chain [cytoplasm]
   Note: pseudo-reaction part of the SLIMEr formalism (PR #112); units in mg/gDWh

124. phosphatidate (1-18:1, 2-18:1) [endoplasmic reticulum membrane] SLIME rxn
   phosphatidate (1-18:1, 2-18:1) [endoplasmic reticulum membrane] => 0.700978 phosphatidate backbone [endoplasmic reticulum membrane] + 0.564934 C18:1 chain [cytoplasm]
   Note: pseudo-reaction part of the SLIMEr formalism (PR #112); units in mg/gDWh

125. diglyceride (1-16:0, 2-16:1) [endoplasmic reticulum membrane] SLIME rxn
   diglyceride (1-16:0, 2-16:1) [endoplasmic reticulum membrane] => 0.568922 diglyceride backbone [endoplasmic reticulum membrane] + 0.256429 C16:0 chain [cytoplasm] + 0.254413 C16:1 chain [cytoplasm]
   Note: pseudo-reaction part of the SLIMEr formalism (PR #112); units in mg/gDWh

126. diglyceride (1-16:0, 2-18:1) [endoplasmic reticulum membrane] SLIME rxn
   diglyceride (1-16:0, 2-18:1) [endoplasmic reticulum membrane] => 0.59496 diglyceride backbone [endoplasmic reticulum membrane] + 0.256429 C16:0 chain [cytoplasm] + 0.282467 C18:1 chain [cytoplasm]
   Note: pseudo-reaction part of the SLIMEr formalism (PR #112); units in mg/gDWh

127. diglyceride (1-16:1, 2-16:1) [endoplasmic reticulum membrane] SLIME rxn
   diglyceride (1-16:1, 2-16:1) [endoplasmic reticulum membrane] => 0.56489 diglyceride backbone [endoplasmic reticulum membrane] + 0.508826 C16:1 chain [cytoplasm]
   Note: pseudo-reaction part of the SLIMEr formalism (PR #112); units in mg/gDWh

128. diglyceride (1-16:1, 2-18:1) [endoplasmic reticulum membrane] SLIME rxn
   diglyceride (1-16:1, 2-18:1) [endoplasmic reticulum membrane] => 0.592944 diglyceride backbone [endoplasmic reticulum membrane] + 0.254413 C16:1 chain [cytoplasm] + 0.282467 C18:1 chain [cytoplasm]
   Note: pseudo-reaction part of the SLIMEr formalism (PR #112); units in mg/gDWh

129. diglyceride (1-18:0, 2-16:1) [endoplasmic reticulum membrane] SLIME rxn
   diglyceride (1-18:0, 2-16:1) [endoplasmic reticulum membrane] => 0.59496 diglyceride backbone [endoplasmic reticulum membrane] + 0.254413 C16:1 chain [cytoplasm] + 0.284483 C18:0 chain [cytoplasm]
   Note: pseudo-reaction part of the SLIMEr formalism (PR #112); units in mg/gDWh

130. diglyceride (1-18:0, 2-18:1) [endoplasmic reticulum membrane] SLIME rxn
   diglyceride (1-18:0, 2-18:1) [endoplasmic reticulum membrane] => 0.623014 diglyceride backbone [endoplasmic reticulum membrane] + 0.284483 C18:0 chain [cytoplasm] + 0.282467 C18:1 chain [cytoplasm]
   Note: pseudo-reaction part of the SLIMEr formalism (PR #112); units in mg/gDWh

131. diglyceride (1-18:1, 2-16:1) [endoplasmic reticulum membrane] SLIME rxn
   diglyceride (1-18:1, 2-16:1) [endoplasmic reticulum membrane] => 0.592944 diglyceride backbone [endoplasmic reticulum membrane] + 0.254413 C16:1 chain [cytoplasm] + 0.282467 C18:1 chain [cytoplasm]
   Note: pseudo-reaction part of the SLIMEr formalism (PR #112); units in mg/gDWh

132. diglyceride (1-18:1, 2-18:1) [endoplasmic reticulum membrane] SLIME rxn
   diglyceride (1-18:1, 2-18:1) [endoplasmic reticulum membrane] => 0.620998 diglyceride backbone [endoplasmic reticulum membrane] + 0.564934 C18:1 chain [cytoplasm]
   Note: pseudo-reaction part of the SLIMEr formalism (PR #112); units in mg/gDWh

133. sn-2-acyl-1-lysophosphatidylinositol (16:1) [endoplasmic reticulum membrane] SLIME rxn
   sn-2-acyl-1-lysophosphatidylinositol (16:1) [endoplasmic reticulum membrane] => 0.564567 sn-2-acyl-1-lysophosphatidylinositol backbone [endoplasmic reticulum membrane] + 0.254413 C16:1 chain [cytoplasm]
   Note: pseudo-reaction part of the SLIMEr formalism (PR #112); units in mg/gDWh

134. sn-2-acyl-1-lysophosphatidylinositol (18:1) [endoplasmic reticulum membrane] SLIME rxn
   sn-2-acyl-1-lysophosphatidylinositol (18:1) [endoplasmic reticulum membrane] => 0.592621 sn-2-acyl-1-lysophosphatidylinositol backbone [endoplasmic reticulum membrane] + 0.282467 C18:1 chain [cytoplasm]
   Note: pseudo-reaction part of the SLIMEr formalism (PR #112); units in mg/gDWh

135. phosphatidylglycerol (1-16:0, 2-16:1) [mitochondrial membrane] SLIME rxn
   phosphatidylglycerol (1-16:0, 2-16:1) [mitochondrial membrane] => 0.720965 phosphatidylglycerol backbone [mitochondrial membrane] + 0.256429 C16:0 chain [cytoplasm] + 0.254413 C16:1 chain [cytoplasm]
   Note: pseudo-reaction part of the SLIMEr formalism (PR #112); units in mg/gDWh

136. phosphatidylglycerol (1-16:1, 2-16:1) [mitochondrial membrane] SLIME rxn
   phosphatidylglycerol (1-16:1, 2-16:1) [mitochondrial membrane] => 0.71895 phosphatidylglycerol backbone [mitochondrial membrane] + 0.508826 C16:1 chain [cytoplasm]
   Note: pseudo-reaction part of the SLIMEr formalism (PR #112); units in mg/gDWh

137. phosphatidylglycerol (1-18:0, 2-16:1) [mitochondrial membrane] SLIME rxn
   phosphatidylglycerol (1-18:0, 2-16:1) [mitochondrial membrane] => 0.749019 phosphatidylglycerol backbone [mitochondrial membrane] + 0.254413 C16:1 chain [cytoplasm] + 0.284483 C18:0 chain [cytoplasm]
   Note: pseudo-reaction part of the SLIMEr formalism (PR #112); units in mg/gDWh

138. phosphatidylglycerol (1-18:1, 2-16:1) [mitochondrial membrane] SLIME rxn
   phosphatidylglycerol (1-18:1, 2-16:1) [mitochondrial membrane] => 0.747003 phosphatidylglycerol backbone [mitochondrial membrane] + 0.254413 C16:1 chain [cytoplasm] + 0.282467 C18:1 chain [cytoplasm]
   Note: pseudo-reaction part of the SLIMEr formalism (PR #112); units in mg/gDWh

139. phosphatidylglycerol (1-16:0, 2-18:1) [mitochondrial membrane] SLIME rxn
   phosphatidylglycerol (1-16:0, 2-18:1) [mitochondrial membrane] => 0.749019 phosphatidylglycerol backbone [mitochondrial membrane] + 0.256429 C16:0 chain [cytoplasm] + 0.282467 C18:1 chain [cytoplasm]
   Note: pseudo-reaction part of the SLIMEr formalism (PR #112); units in mg/gDWh

140. phosphatidylglycerol (1-16:1, 2-18:1) [mitochondrial membrane] SLIME rxn
   phosphatidylglycerol (1-16:1, 2-18:1) [mitochondrial membrane] => 0.747003 phosphatidylglycerol backbone [mitochondrial membrane] + 0.254413 C16:1 chain [cytoplasm] + 0.282467 C18:1 chain [cytoplasm]
   Note: pseudo-reaction part of the SLIMEr formalism (PR #112); units in mg/gDWh

141. cardiolipin (1-16:0, 2-16:1, 3-16:0, 4-16:1) [mitochondrial membrane] SLIME rxn
   cardiolipin (1-16:0, 2-16:1, 3-16:0, 4-16:1) [mitochondrial membrane] => 1.35185 cardiolipin backbone [mitochondrial membrane] + 0.512858 C16:0 chain [cytoplasm] + 0.508826 C16:1 chain [cytoplasm]
   Note: pseudo-reaction part of the SLIMEr formalism (PR #112); units in mg/gDWh

142. cardiolipin (1-16:0, 2-16:1, 3-16:1, 4-16:1) [mitochondrial membrane] SLIME rxn
   cardiolipin (1-16:0, 2-16:1, 3-16:1, 4-16:1) [mitochondrial membrane] => 1.34782 cardiolipin backbone [mitochondrial membrane] + 0.256429 C16:0 chain [cytoplasm] + 0.763239 C16:1 chain [cytoplasm]
   Note: pseudo-reaction part of the SLIMEr formalism (PR #112); units in mg/gDWh

143. cardiolipin (1-16:0, 2-16:1, 3-18:0, 4-16:1) [mitochondrial membrane] SLIME rxn
   cardiolipin (1-16:0, 2-16:1, 3-18:0, 4-16:1) [mitochondrial membrane] => 1.37991 cardiolipin backbone [mitochondrial membrane] + 0.256429 C16:0 chain [cytoplasm] + 0.508826 C16:1 chain [cytoplasm] + 0.284483 C18:0 chain [cytoplasm]
   Note: pseudo-reaction part of the SLIMEr formalism (PR #112); units in mg/gDWh

144. cardiolipin (1-16:0, 2-16:1, 3-18:1, 4-16:1) [mitochondrial membrane] SLIME rxn
   cardiolipin (1-16:0, 2-16:1, 3-18:1, 4-16:1) [mitochondrial membrane] => 1.37587 cardiolipin backbone [mitochondrial membrane] + 0.256429 C16:0 chain [cytoplasm] + 0.508826 C16:1 chain [cytoplasm] + 0.282467 C18:1 chain [cytoplasm]
   Note: pseudo-reaction part of the SLIMEr formalism (PR #112); units in mg/gDWh

145. cardiolipin (1-16:0, 2-16:1, 3-16:0, 4-18:1) [mitochondrial membrane] SLIME rxn
   cardiolipin (1-16:0, 2-16:1, 3-16:0, 4-18:1) [mitochondrial membrane] => 1.37991 cardiolipin backbone [mitochondrial membrane] + 0.512858 C16:0 chain [cytoplasm] + 0.254413 C16:1 chain [cytoplasm] + 0.282467 C18:1 chain [cytoplasm]
   Note: pseudo-reaction part of the SLIMEr formalism (PR #112); units in mg/gDWh

146. cardiolipin (1-16:0, 2-16:1, 3-16:1, 4-18:1) [mitochondrial membrane] SLIME rxn
   cardiolipin (1-16:0, 2-16:1, 3-16:1, 4-18:1) [mitochondrial membrane] => 1.37587 cardiolipin backbone [mitochondrial membrane] + 0.256429 C16:0 chain [cytoplasm] + 0.508826 C16:1 chain [cytoplasm] + 0.282467 C18:1 chain [cytoplasm]
   Note: pseudo-reaction part of the SLIMEr formalism (PR #112); units in mg/gDWh

147. cardiolipin (1-16:1, 2-16:1, 3-16:0, 4-16:1) [mitochondrial membrane] SLIME rxn
   cardiolipin (1-16:1, 2-16:1, 3-16:0, 4-16:1) [mitochondrial membrane] => 1.34984 cardiolipin backbone [mitochondrial membrane] + 0.256429 C16:0 chain [cytoplasm] + 0.763239 C16:1 chain [cytoplasm]
   Note: pseudo-reaction part of the SLIMEr formalism (PR #112); units in mg/gDWh

148. cardiolipin (1-16:1, 2-16:1, 3-16:1, 4-16:1) [mitochondrial membrane] SLIME rxn
   cardiolipin (1-16:1, 2-16:1, 3-16:1, 4-16:1) [mitochondrial membrane] => 1.3458 cardiolipin backbone [mitochondrial membrane] + 1.01765 C16:1 chain [cytoplasm]
   Note: pseudo-reaction part of the SLIMEr formalism (PR #112); units in mg/gDWh

149. cardiolipin (1-16:1, 2-16:1, 3-18:0, 4-16:1) [mitochondrial membrane] SLIME rxn
   cardiolipin (1-16:1, 2-16:1, 3-18:0, 4-16:1) [mitochondrial membrane] => 1.37789 cardiolipin backbone [mitochondrial membrane] + 0.763239 C16:1 chain [cytoplasm] + 0.284483 C18:0 chain [cytoplasm]
   Note: pseudo-reaction part of the SLIMEr formalism (PR #112); units in mg/gDWh

150. cardiolipin (1-16:1, 2-16:1, 3-18:1, 4-16:1) [mitochondrial membrane] SLIME rxn
   cardiolipin (1-16:1, 2-16:1, 3-18:1, 4-16:1) [mitochondrial membrane] => 1.37386 cardiolipin backbone [mitochondrial membrane] + 0.763239 C16:1 chain [cytoplasm] + 0.282467 C18:1 chain [cytoplasm]
   Note: pseudo-reaction part of the SLIMEr formalism (PR #112); units in mg/gDWh

151. cardiolipin (1-16:1, 2-16:1, 3-16:0, 4-18:1) [mitochondrial membrane] SLIME rxn
   cardiolipin (1-16:1, 2-16:1, 3-16:0, 4-18:1) [mitochondrial membrane] => 1.37789 cardiolipin backbone [mitochondrial membrane] + 0.256429 C16:0 chain [cytoplasm] + 0.508826 C16:1 chain [cytoplasm] + 0.282467 C18:1 chain [cytoplasm]
   Note: pseudo-reaction part of the SLIMEr formalism (PR #112); units in mg/gDWh

152. cardiolipin (1-16:1, 2-16:1, 3-16:1, 4-18:1) [mitochondrial membrane] SLIME rxn
   cardiolipin (1-16:1, 2-16:1, 3-16:1, 4-18:1) [mitochondrial membrane] => 1.37386 cardiolipin backbone [mitochondrial membrane] + 0.763239 C16:1 chain [cytoplasm] + 0.282467 C18:1 chain [cytoplasm]
   Note: pseudo-reaction part of the SLIMEr formalism (PR #112); units in mg/gDWh

153. cardiolipin (1-18:0, 2-16:1, 3-16:0, 4-16:1) [mitochondrial membrane] SLIME rxn
   cardiolipin (1-18:0, 2-16:1, 3-16:0, 4-16:1) [mitochondrial membrane] => 1.37991 cardiolipin backbone [mitochondrial membrane] + 0.256429 C16:0 chain [cytoplasm] + 0.508826 C16:1 chain [cytoplasm] + 0.284483 C18:0 chain [cytoplasm]
   Note: pseudo-reaction part of the SLIMEr formalism (PR #112); units in mg/gDWh

154. cardiolipin (1-18:0, 2-16:1, 3-16:1, 4-16:1) [mitochondrial membrane] SLIME rxn
   cardiolipin (1-18:0, 2-16:1, 3-16:1, 4-16:1) [mitochondrial membrane] => 1.37587 cardiolipin backbone [mitochondrial membrane] + 0.763239 C16:1 chain [cytoplasm] + 0.284483 C18:0 chain [cytoplasm]
   Note: pseudo-reaction part of the SLIMEr formalism (PR #112); units in mg/gDWh

155. cardiolipin (1-18:0, 2-16:1, 3-18:0, 4-16:1) [mitochondrial membrane] SLIME rxn
   cardiolipin (1-18:0, 2-16:1, 3-18:0, 4-16:1) [mitochondrial membrane] => 1.40796 cardiolipin backbone [mitochondrial membrane] + 0.508826 C16:1 chain [cytoplasm] + 0.568965 C18:0 chain [cytoplasm]
   Note: pseudo-reaction part of the SLIMEr formalism (PR #112); units in mg/gDWh

156. cardiolipin (1-18:0, 2-16:1, 3-18:1, 4-16:1) [mitochondrial membrane] SLIME rxn
   cardiolipin (1-18:0, 2-16:1, 3-18:1, 4-16:1) [mitochondrial membrane] => 1.40393 cardiolipin backbone [mitochondrial membrane] + 0.508826 C16:1 chain [cytoplasm] + 0.284483 C18:0 chain [cytoplasm] + 0.282467 C18:1 chain [cytoplasm]
   Note: pseudo-reaction part of the SLIMEr formalism (PR #112); units in mg/gDWh

157. cardiolipin (1-18:0, 2-16:1, 3-16:0, 4-18:1) [mitochondrial membrane] SLIME rxn
   cardiolipin (1-18:0, 2-16:1, 3-16:0, 4-18:1) [mitochondrial membrane] => 1.40796 cardiolipin backbone [mitochondrial membrane] + 0.256429 C16:0 chain [cytoplasm] + 0.254413 C16:1 chain [cytoplasm] + 0.284483 C18:0 chain [cytoplasm] + 0.282467 C18:1 chain [cytoplasm]
   Note: pseudo-reaction part of the SLIMEr formalism (PR #112); units in mg/gDWh

158. cardiolipin (1-18:0, 2-16:1, 3-16:1, 4-18:1) [mitochondrial membrane] SLIME rxn
   cardiolipin (1-18:0, 2-16:1, 3-16:1, 4-18:1) [mitochondrial membrane] => 1.40393 cardiolipin backbone [mitochondrial membrane] + 0.508826 C16:1 chain [cytoplasm] + 0.284483 C18:0 chain [cytoplasm] + 0.282467 C18:1 chain [cytoplasm]
   Note: pseudo-reaction part of the SLIMEr formalism (PR #112); units in mg/gDWh

159. cardiolipin (1-18:1, 2-16:1, 3-16:0, 4-16:1) [mitochondrial membrane] SLIME rxn
   cardiolipin (1-18:1, 2-16:1, 3-16:0, 4-16:1) [mitochondrial membrane] => 1.37789 cardiolipin backbone [mitochondrial membrane] + 0.256429 C16:0 chain [cytoplasm] + 0.508826 C16:1 chain [cytoplasm] + 0.282467 C18:1 chain [cytoplasm]
   Note: pseudo-reaction part of the SLIMEr formalism (PR #112); units in mg/gDWh

160. cardiolipin (1-18:1, 2-16:1, 3-16:1, 4-16:1) [mitochondrial membrane] SLIME rxn
   cardiolipin (1-18:1, 2-16:1, 3-16:1, 4-16:1) [mitochondrial membrane] => 1.37386 cardiolipin backbone [mitochondrial membrane] + 0.763239 C16:1 chain [cytoplasm] + 0.282467 C18:1 chain [cytoplasm]
   Note: pseudo-reaction part of the SLIMEr formalism (PR #112); units in mg/gDWh

161. cardiolipin (1-18:1, 2-16:1, 3-18:0, 4-16:1) [mitochondrial membrane] SLIME rxn
   cardiolipin (1-18:1, 2-16:1, 3-18:0, 4-16:1) [mitochondrial membrane] => 1.40594 cardiolipin backbone [mitochondrial membrane] + 0.508826 C16:1 chain [cytoplasm] + 0.284483 C18:0 chain [cytoplasm] + 0.282467 C18:1 chain [cytoplasm]
   Note: pseudo-reaction part of the SLIMEr formalism (PR #112); units in mg/gDWh

162. cardiolipin (1-18:1, 2-16:1, 3-18:1, 4-16:1) [mitochondrial membrane] SLIME rxn
   cardiolipin (1-18:1, 2-16:1, 3-18:1, 4-16:1) [mitochondrial membrane] => 1.40191 cardiolipin backbone [mitochondrial membrane] + 0.508826 C16:1 chain [cytoplasm] + 0.564934 C18:1 chain [cytoplasm]
   Note: pseudo-reaction part of the SLIMEr formalism (PR #112); units in mg/gDWh

163. cardiolipin (1-18:1, 2-16:1, 3-16:0, 4-18:1) [mitochondrial membrane] SLIME rxn
   cardiolipin (1-18:1, 2-16:1, 3-16:0, 4-18:1) [mitochondrial membrane] => 1.40594 cardiolipin backbone [mitochondrial membrane] + 0.256429 C16:0 chain [cytoplasm] + 0.254413 C16:1 chain [cytoplasm] + 0.564934 C18:1 chain [cytoplasm]
   Note: pseudo-reaction part of the SLIMEr formalism (PR #112); units in mg/gDWh

164. cardiolipin (1-18:1, 2-16:1, 3-16:1, 4-18:1) [mitochondrial membrane] SLIME rxn
   cardiolipin (1-18:1, 2-16:1, 3-16:1, 4-18:1) [mitochondrial membrane] => 1.40191 cardiolipin backbone [mitochondrial membrane] + 0.508826 C16:1 chain [cytoplasm] + 0.564934 C18:1 chain [cytoplasm]
   Note: pseudo-reaction part of the SLIMEr formalism (PR #112); units in mg/gDWh

165. cardiolipin (1-16:0, 2-18:1, 3-16:0, 4-16:1) [mitochondrial membrane] SLIME rxn
   cardiolipin (1-16:0, 2-18:1, 3-16:0, 4-16:1) [mitochondrial membrane] => 1.37991 cardiolipin backbone [mitochondrial membrane] + 0.512858 C16:0 chain [cytoplasm] + 0.254413 C16:1 chain [cytoplasm] + 0.282467 C18:1 chain [cytoplasm]
   Note: pseudo-reaction part of the SLIMEr formalism (PR #112); units in mg/gDWh

166. cardiolipin (1-16:0, 2-18:1, 3-16:1, 4-16:1) [mitochondrial membrane] SLIME rxn
   cardiolipin (1-16:0, 2-18:1, 3-16:1, 4-16:1) [mitochondrial membrane] => 1.37587 cardiolipin backbone [mitochondrial membrane] + 0.256429 C16:0 chain [cytoplasm] + 0.508826 C16:1 chain [cytoplasm] + 0.282467 C18:1 chain [cytoplasm]
   Note: pseudo-reaction part of the SLIMEr formalism (PR #112); units in mg/gDWh

167. cardiolipin (1-16:0, 2-18:1, 3-18:0, 4-16:1) [mitochondrial membrane] SLIME rxn
   cardiolipin (1-16:0, 2-18:1, 3-18:0, 4-16:1) [mitochondrial membrane] => 1.40796 cardiolipin backbone [mitochondrial membrane] + 0.256429 C16:0 chain [cytoplasm] + 0.254413 C16:1 chain [cytoplasm] + 0.284483 C18:0 chain [cytoplasm] + 0.282467 C18:1 chain [cytoplasm]
   Note: pseudo-reaction part of the SLIMEr formalism (PR #112); units in mg/gDWh

168. cardiolipin (1-16:0, 2-18:1, 3-18:1, 4-16:1) [mitochondrial membrane] SLIME rxn
   cardiolipin (1-16:0, 2-18:1, 3-18:1, 4-16:1) [mitochondrial membrane] => 1.40393 cardiolipin backbone [mitochondrial membrane] + 0.256429 C16:0 chain [cytoplasm] + 0.254413 C16:1 chain [cytoplasm] + 0.564934 C18:1 chain [cytoplasm]
   Note: pseudo-reaction part of the SLIMEr formalism (PR #112); units in mg/gDWh

169. cardiolipin (1-16:0, 2-18:1, 3-16:0, 4-18:1) [mitochondrial membrane] SLIME rxn
   cardiolipin (1-16:0, 2-18:1, 3-16:0, 4-18:1) [mitochondrial membrane] => 1.40796 cardiolipin backbone [mitochondrial membrane] + 0.512858 C16:0 chain [cytoplasm] + 0.564934 C18:1 chain [cytoplasm]
   Note: pseudo-reaction part of the SLIMEr formalism (PR #112); units in mg/gDWh

170. cardiolipin (1-16:0, 2-18:1, 3-16:1, 4-18:1) [mitochondrial membrane] SLIME rxn
   cardiolipin (1-16:0, 2-18:1, 3-16:1, 4-18:1) [mitochondrial membrane] => 1.40393 cardiolipin backbone [mitochondrial membrane] + 0.256429 C16:0 chain [cytoplasm] + 0.254413 C16:1 chain [cytoplasm] + 0.564934 C18:1 chain [cytoplasm]
   Note: pseudo-reaction part of the SLIMEr formalism (PR #112); units in mg/gDWh

171. cardiolipin (1-16:1, 2-18:1, 3-16:0, 4-16:1) [mitochondrial membrane] SLIME rxn
   cardiolipin (1-16:1, 2-18:1, 3-16:0, 4-16:1) [mitochondrial membrane] => 1.37789 cardiolipin backbone [mitochondrial membrane] + 0.256429 C16:0 chain [cytoplasm] + 0.508826 C16:1 chain [cytoplasm] + 0.282467 C18:1 chain [cytoplasm]
   Note: pseudo-reaction part of the SLIMEr formalism (PR #112); units in mg/gDWh

172. cardiolipin (1-16:1, 2-18:1, 3-16:1, 4-16:1) [mitochondrial membrane] SLIME rxn
   cardiolipin (1-16:1, 2-18:1, 3-16:1, 4-16:1) [mitochondrial membrane] => 1.37386 cardiolipin backbone [mitochondrial membrane] + 0.763239 C16:1 chain [cytoplasm] + 0.282467 C18:1 chain [cytoplasm]
   Note: pseudo-reaction part of the SLIMEr formalism (PR #112); units in mg/gDWh

173. cardiolipin (1-16:1, 2-18:1, 3-18:0, 4-16:1) [mitochondrial membrane] SLIME rxn
   cardiolipin (1-16:1, 2-18:1, 3-18:0, 4-16:1) [mitochondrial membrane] => 1.40594 cardiolipin backbone [mitochondrial membrane] + 0.508826 C16:1 chain [cytoplasm] + 0.284483 C18:0 chain [cytoplasm] + 0.282467 C18:1 chain [cytoplasm]
   Note: pseudo-reaction part of the SLIMEr formalism (PR #112); units in mg/gDWh

174. cardiolipin (1-16:1, 2-18:1, 3-18:1, 4-16:1) [mitochondrial membrane] SLIME rxn
   cardiolipin (1-16:1, 2-18:1, 3-18:1, 4-16:1) [mitochondrial membrane] => 1.40191 cardiolipin backbone [mitochondrial membrane] + 0.508826 C16:1 chain [cytoplasm] + 0.564934 C18:1 chain [cytoplasm]
   Note: pseudo-reaction part of the SLIMEr formalism (PR #112); units in mg/gDWh

175. cardiolipin (1-16:1, 2-18:1, 3-16:0, 4-18:1) [mitochondrial membrane] SLIME rxn
   cardiolipin (1-16:1, 2-18:1, 3-16:0, 4-18:1) [mitochondrial membrane] => 1.40594 cardiolipin backbone [mitochondrial membrane] + 0.256429 C16:0 chain [cytoplasm] + 0.254413 C16:1 chain [cytoplasm] + 0.564934 C18:1 chain [cytoplasm]
   Note: pseudo-reaction part of the SLIMEr formalism (PR #112); units in mg/gDWh

176. cardiolipin (1-16:1, 2-18:1, 3-16:1, 4-18:1) [mitochondrial membrane] SLIME rxn
   cardiolipin (1-16:1, 2-18:1, 3-16:1, 4-18:1) [mitochondrial membrane] => 1.40191 cardiolipin backbone [mitochondrial membrane] + 0.508826 C16:1 chain [cytoplasm] + 0.564934 C18:1 chain [cytoplasm]
   Note: pseudo-reaction part of the SLIMEr formalism (PR #112); units in mg/gDWh

177. cardiolipin (1-18:1, 2-18:1, 3-16:0, 4-16:1) [mitochondrial membrane] SLIME rxn
   cardiolipin (1-18:1, 2-18:1, 3-16:0, 4-16:1) [mitochondrial membrane] => 1.40594 cardiolipin backbone [mitochondrial membrane] + 0.256429 C16:0 chain [cytoplasm] + 0.254413 C16:1 chain [cytoplasm] + 0.564934 C18:1 chain [cytoplasm]
   Note: pseudo-reaction part of the SLIMEr formalism (PR #112); units in mg/gDWh

178. cardiolipin (1-18:1, 2-18:1, 3-16:1, 4-16:1) [mitochondrial membrane] SLIME rxn
   cardiolipin (1-18:1, 2-18:1, 3-16:1, 4-16:1) [mitochondrial membrane] => 1.40191 cardiolipin backbone [mitochondrial membrane] + 0.508826 C16:1 chain [cytoplasm] + 0.564934 C18:1 chain [cytoplasm]
   Note: pseudo-reaction part of the SLIMEr formalism (PR #112); units in mg/gDWh

179. cardiolipin (1-18:1, 2-18:1, 3-18:0, 4-16:1) [mitochondrial membrane] SLIME rxn
   cardiolipin (1-18:1, 2-18:1, 3-18:0, 4-16:1) [mitochondrial membrane] => 1.434 cardiolipin backbone [mitochondrial membrane] + 0.254413 C16:1 chain [cytoplasm] + 0.284483 C18:0 chain [cytoplasm] + 0.564934 C18:1 chain [cytoplasm]
   Note: pseudo-reaction part of the SLIMEr formalism (PR #112); units in mg/gDWh

180. cardiolipin (1-18:1, 2-18:1, 3-18:1, 4-16:1) [mitochondrial membrane] SLIME rxn
   cardiolipin (1-18:1, 2-18:1, 3-18:1, 4-16:1) [mitochondrial membrane] => 1.42997 cardiolipin backbone [mitochondrial membrane] + 0.254413 C16:1 chain [cytoplasm] + 0.8474 C18:1 chain [cytoplasm]
   Note: pseudo-reaction part of the SLIMEr formalism (PR #112); units in mg/gDWh

181. cardiolipin (1-18:1, 2-18:1, 3-16:0, 4-18:1) [mitochondrial membrane] SLIME rxn
   cardiolipin (1-18:1, 2-18:1, 3-16:0, 4-18:1) [mitochondrial membrane] => 1.434 cardiolipin backbone [mitochondrial membrane] + 0.256429 C16:0 chain [cytoplasm] + 0.8474 C18:1 chain [cytoplasm]
   Note: pseudo-reaction part of the SLIMEr formalism (PR #112); units in mg/gDWh

182. cardiolipin (1-18:1, 2-18:1, 3-16:1, 4-18:1) [mitochondrial membrane] SLIME rxn
   cardiolipin (1-18:1, 2-18:1, 3-16:1, 4-18:1) [mitochondrial membrane] => 1.42997 cardiolipin backbone [mitochondrial membrane] + 0.254413 C16:1 chain [cytoplasm] + 0.8474 C18:1 chain [cytoplasm]
   Note: pseudo-reaction part of the SLIMEr formalism (PR #112); units in mg/gDWh

183. cardiolipin (1-16:0, 2-16:1, 3-18:1, 4-18:1) [mitochondrial membrane] SLIME rxn
   cardiolipin (1-16:0, 2-16:1, 3-18:1, 4-18:1) [mitochondrial membrane] => 1.40393 cardiolipin backbone [mitochondrial membrane] + 0.256429 C16:0 chain [cytoplasm] + 0.254413 C16:1 chain [cytoplasm] + 0.564934 C18:1 chain [cytoplasm]
   Note: pseudo-reaction part of the SLIMEr formalism (PR #112); units in mg/gDWh

184. cardiolipin (1-16:1, 2-16:1, 3-18:1, 4-18:1) [mitochondrial membrane] SLIME rxn
   cardiolipin (1-16:1, 2-16:1, 3-18:1, 4-18:1) [mitochondrial membrane] => 1.40191 cardiolipin backbone [mitochondrial membrane] + 0.508826 C16:1 chain [cytoplasm] + 0.564934 C18:1 chain [cytoplasm]
   Note: pseudo-reaction part of the SLIMEr formalism (PR #112); units in mg/gDWh

185. cardiolipin (1-18:0, 2-16:1, 3-18:1, 4-18:1) [mitochondrial membrane] SLIME rxn
   cardiolipin (1-18:0, 2-16:1, 3-18:1, 4-18:1) [mitochondrial membrane] => 1.43198 cardiolipin backbone [mitochondrial membrane] + 0.254413 C16:1 chain [cytoplasm] + 0.284483 C18:0 chain [cytoplasm] + 0.564934 C18:1 chain [cytoplasm]
   Note: pseudo-reaction part of the SLIMEr formalism (PR #112); units in mg/gDWh

186. cardiolipin (1-18:1, 2-16:1, 3-18:1, 4-18:1) [mitochondrial membrane] SLIME rxn
   cardiolipin (1-18:1, 2-16:1, 3-18:1, 4-18:1) [mitochondrial membrane] => 1.42997 cardiolipin backbone [mitochondrial membrane] + 0.254413 C16:1 chain [cytoplasm] + 0.8474 C18:1 chain [cytoplasm]
   Note: pseudo-reaction part of the SLIMEr formalism (PR #112); units in mg/gDWh

187. cardiolipin (1-16:0, 2-18:1, 3-18:1, 4-18:1) [mitochondrial membrane] SLIME rxn
   cardiolipin (1-16:0, 2-18:1, 3-18:1, 4-18:1) [mitochondrial membrane] => 1.43198 cardiolipin backbone [mitochondrial membrane] + 0.256429 C16:0 chain [cytoplasm] + 0.8474 C18:1 chain [cytoplasm]
   Note: pseudo-reaction part of the SLIMEr formalism (PR #112); units in mg/gDWh

188. cardiolipin (1-16:1, 2-18:1, 3-18:1, 4-18:1) [mitochondrial membrane] SLIME rxn
   cardiolipin (1-16:1, 2-18:1, 3-18:1, 4-18:1) [mitochondrial membrane] => 1.42997 cardiolipin backbone [mitochondrial membrane] + 0.254413 C16:1 chain [cytoplasm] + 0.8474 C18:1 chain [cytoplasm]
   Note: pseudo-reaction part of the SLIMEr formalism (PR #112); units in mg/gDWh

Subsystem: SLIME reaction